One subsystem of Mannheimia_succiniciproducens_MBEL55E_SEED_model (yw595/SEED), a genome-scale metabolic model of [Mannheimia] succiniciproducens MBEL55E: 5 reactions and 6 genes.

1. D-Mannonate:NAD+ 5-oxidoreductase, EC 1.1.1.57
   NAD + D-Mannonate <-> NADH + H+ + D-Fructuronate  (cytosol)
   Genes: peg.514

2. D-Altronate:NAD+ 3-oxidoreductase, EC 1.1.1.58
   NAD + D-Altronate <-> NADH + H+ + D-Tagaturonate  (cytosol)
   Genes: peg.502

3. D-Altronate hydro-lyase, EC 4.2.1.7
   D-Altronate -> H2O + 2-keto-3-deoxygluconate  (cytosol)
   Genes: peg.503

4. ATP:2-dehydro-3-deoxy-D-gluconate 6-phosphotransferase, EC 2.7.1.178, 2.7.1.45
   ATP + 2-keto-3-deoxygluconate <-> ADP + 2-Keto-3-deoxy-6-phosphogluconate  (cytosol)
   Genes: (peg.516) or (peg.536)

5. D-mannonate hydro-lyase, EC 4.2.1.8
   D-Mannonate -> H2O + 2-keto-3-deoxygluconate  (cytosol)
   Genes: peg.508

Genes: peg.514, peg.502, peg.503, peg.508, peg.516, peg.536

Subsystem: D-Galacturonate Utilization